Purine synthesis in Escherichia coli O104 H4 str H112180282
Subsystem of AGORA2 Escherichia coli O104 H4 str H112180282, a genome-scale metabolic model of Escherichia coli O104 H4 str H112180282, version 2.01. It holds 13 reactions and 13 genes.

1. adenylsuccinate lyase (ADSL1r), EC 4.3.2.2
   N6-(1,2-Dicarboxyethyl)-AMP ⇌ AMP + Fumarate  (cytosol)
   Genes: (WP_000423729.1 or I1C_RS0108450) or (WP_000423729.1 or I1C_RS0108450)

2. adenylosuccinate lyase (ADSL2r), EC 4.3.2.2
   (S)-2-[5-Amino-1-(5-phospho-D-ribosyl)imidazole-4-carboxamido]succinate ⇌ 5-Amino-1-(5-Phospho-D-ribosyl)imidazole-4-carboxamide + Fumarate  (cytosol)
   Genes: (I1C_RS0108450 or WP_000423729.1) or (I1C_RS0108450 or WP_000423729.1)

3. Phosphoribosylaminoimidazolecarboxamide Formyltransferase (AICART), EC 2.1.2.3
   10-Formyltetrahydrofolate + 5-Amino-1-(5-Phospho-D-ribosyl)imidazole-4-carboxamide ⇌ 5-Formamido-1-(5-phospho-D-ribosyl)imidazole-4-carboxamide + 5,6,7,8-Tetrahydrofolate  (cytosol)
   Genes: 1038927.6.4827_12.peg

4. IMP Cyclohydrolase (IMPC), EC 2.1.2.3, 3.5.4.10
   H2O + IMP ⇌ 5-Formamido-1-(5-phospho-D-ribosyl)imidazole-4-carboxamide  (cytosol)
   Genes: 1038927.6.4827_12.peg

5. Glutamine Phosphoribosyldiphosphate Amidotransferase (GLUPRT), EC 2.4.2.14
   L-glutamine + H2O + 5-Phospho-alpha-D-ribose 1-diphosphate → L-glutamate + Diphosphate + 5-Phospho-beta-D-ribosylamine  (cytosol)
   Genes: 1038927.6.2263.peg

6. phosphoribosylglycinamide synthetase (PRAGS), EC 6.3.4.13
   ATP + Glycine + 5-Phospho-beta-D-ribosylamine → ADP + N1-(5-Phospho-D-ribosyl)glycinamide + H+ + phosphate  (cytosol)
   Genes: 1038927.6.4826.peg

7. phosphoribosylglycinamide formyltransferase, irreversible (GARFTi), EC 2.1.2.2
   10-Formyltetrahydrofolate + N1-(5-Phospho-D-ribosyl)glycinamide → N2-Formyl-N1-(5-phospho-D-ribosyl)glycinamide + H+ + 5,6,7,8-Tetrahydrofolate  (cytosol)
   Genes: 1038927.6.242_4.peg or 1038927.6.5075_3.peg

8. Phosphoribosylformylglycinamidine Synthase (PRFGS), EC 6.3.5.3
   ATP + N2-Formyl-N1-(5-phospho-D-ribosyl)glycinamide + L-glutamine + H2O → ADP + 2-(Formamido)-N1-(5-phospho-D-ribosyl)acetamidine + L-glutamate + H+ + phosphate  (cytosol)
   Genes: 1038927.6.5014_5_6.peg or 1038927.6.5014_5_6.peg

9. phosphoribosylaminoimidazole synthase (PRAIS), EC 6.3.3.1
   ATP + 2-(Formamido)-N1-(5-phospho-D-ribosyl)acetamidine → ADP + 5-amino-1-(5-phospho-D-ribosyl)imidazole + 2 H+ + phosphate  (cytosol)
   Genes: 1038927.6.5076_8.peg

10. Phosphoribosylaminoimidazole carboxylase (AIRC4), EC 4.1.1.21
   5-amino-1-(5-phospho-D-ribosyl)imidazole + ATP + Bicarbonate → 5-amino-1-(5-phospho-D-ribosyl)imidazole-4-carboxylate + ADP + H+ + phosphate  (cytosol)
   Genes: 1038927.6.398_9.peg

11. phosphoribosylaminoimidazolesuccinocarboxamide synthase (PRASCSi), EC 6.3.2.6
   5-amino-1-(5-phospho-D-ribosyl)imidazole-4-carboxylate + L-aspartate + ATP → (S)-2-[5-Amino-1-(5-phospho-D-ribosyl)imidazole-4-carboxamido]succinate + ADP + H+ + phosphate  (cytosol)
   Genes: 1038927.6.5102_10.peg

12. GAR transformylase-T (GART), EC 2.1.2.-
   ATP + Formate + N1-(5-Phospho-D-ribosyl)glycinamide → ADP + N2-Formyl-N1-(5-phospho-D-ribosyl)glycinamide + H+ + phosphate  (cytosol)
   Genes: I1C_RS0112670

13. Insosine Kinase (INSK), EC 2.7.1.73
   ATP + Inosine → ADP + H+ + IMP  (cytosol)
   Genes: I1C_RS0104050